One subsystem of Gut microbiome atlas model msp_0808, a genome-scale metabolic model of [Clostridium] sp. CAG:288 (metagenomic species pangenome msp_0808): 3 reactions.
The model file names no subsystems; reactions are grouped by the subsystem or pathway that their identifiers have in BiGG, VMH, KEGG or MetaCyc, so a group may be only a fragment of its pathway.

1. 4-hydroxybenzoate,NADPH:oxygen oxidoreductase (1-hydroxylating,, EC 1.14.13.64
   NADPH + O2 + 2 H+ + 4-Hydroxybenzoate -> H2O + NADP + CO2 + Quinol  (cytosol)

2. Glutaconyl-1-CoA carboxy-lyase, EC 4.1.1.70
   H+ + Glutaconyl-1-CoA -> CO2 + Crotonyl-CoA  (cytosol)

3. 4-Carboxymuconolactone carboxy-lyase, EC 4.1.1.44
   H+ + 4-Carboxymuconolactone <-> CO2 + 3-oxoadipate-enol-lactone  (cytosol)

Subsystem: Benzoate degradation